Cofactor and Prosthetic Group Biosynthesis in an organism or community that the file does not name
Subsystem of lane122s000544_bin.1.s (franciscozorrilla/soil_auxo), a genome-scale metabolic model of an organism or community that the file does not name. It holds 101 reactions and 109 genes.
The model file names no subsystems; reactions are grouped by the subsystem or pathway that their identifiers have in BiGG, VMH, KEGG or MetaCyc, so a group may be only a fragment of its pathway.

- Chorismate + L-Glutamine -> 4-amino-4-deoxychorismate + L-Glutamate in the cytosol. 4-amino-4-deoxychorismate synthase (EC 2.6.1.85), encoded by NODE_1_length_2128098_cov_95_834538_293 or (NODE_13_length_48445_cov_145_605380_42 and NODE_13_length_48445_cov_145_605380_43).
- 4-amino-4-deoxychorismate -> 4-Aminobenzoate + H+ + Pyruvate in the cytosol. 4-aminobenzoate synthase (EC 4.1.3.38), encoded by NODE_13_length_48445_cov_145_605380_44 or NODE_2_length_1020987_cov_112_926153_1022.
- 4-Aminobenzoate + 6-hydroxymethyl-dihydropterin pyrophosphate -> Dihydropteroate + Diphosphate in the cytosol. Dihydropteroate synthase (EC 2.5.1.15), encoded by NODE_13_length_48445_cov_145_605380_45.
- ATP + Dihydropteroate + L-Glutamate -> ADP + 7,8-Dihydrofolate + H+ + Phosphate in the cytosol. Dihydrofolate synthase (EC 6.3.2.12, 6.3.2.17), encoded by NODE_3_length_522466_cov_129_572600_507.
- 7,8-Dihydrofolate + H+ + NADPH <-> NADP+ + 5,6,7,8-Tetrahydrofolate in the cytosol. Dihydrofolate reductase (EC 1.5.1.3), encoded by NODE_1_length_2128098_cov_95_834538_1221 or NODE_5_length_214661_cov_128_368676_113.
- Glyceraldehyde 3-phosphate + H+ + Pyruvate -> CO2 + 1-deoxy-D-xylulose 5-phosphate in the cytosol. 1-deoxy-D-xylulose 5-phosphate synthase (EC 2.2.1.7), encoded by NODE_2_length_1020987_cov_112_926153_825.
- 1-deoxy-D-xylulose 5-phosphate + H+ + NADPH -> 2-C-methyl-D-erythritol 4-phosphate + NADP+ in the cytosol. 1-deoxy-D-xylulose reductoisomerase (EC 1.1.1.267), encoded by NODE_10_length_112489_cov_91_456597_60 or NODE_2_length_1020987_cov_112_926153_447.
- 2-C-methyl-D-erythritol 4-phosphate + CTP + H+ -> 4-(cytidine 5'-diphospho)-2-C-methyl-D-erythritol + Diphosphate in the cytosol. 2-C-methyl-D-erythritol 4-phosphate cytidylyltransferase (EC 2.7.7.60), encoded by NODE_11_length_58396_cov_134_210600_65.
- 4-(cytidine 5'-diphospho)-2-C-methyl-D-erythritol + ATP -> 2-phospho-4-(cytidine 5'-diphospho)-2-C-methyl-D-erythritol + ADP + H+ in the cytosol. 4-(cytidine 5'-diphospho)-2-C-methyl-D-erythritol kinase (EC 2.7.1.148), encoded by NODE_13_length_48445_cov_145_605380_18.
- 2-phospho-4-(cytidine 5'-diphospho)-2-C-methyl-D-erythritol -> 2-C-methyl-D-erythritol 2,4-cyclodiphosphate + CMP in the cytosol. 2-C-methyl-D-erythritol 2,4-cyclodiphosphate synthase (EC 4.6.1.12), encoded by NODE_11_length_58396_cov_134_210600_64.
- 2-C-methyl-D-erythritol 2,4-cyclodiphosphate + NADH -> 1-hydroxy-2-methyl-2-(E)-butenyl 4-diphosphate + H2O + NAD+ in the cytosol. 2C-methyl-D-erythritol 2,4 cyclodiphosphate dehydratase, encoded by NODE_2_length_1020987_cov_112_926153_924.
- 1-hydroxy-2-methyl-2-(E)-butenyl 4-diphosphate + H+ + NADH -> Dimethylallyl diphosphate + H2O + NAD+ in the cytosol. 1-hydroxy-2-methyl-2-(E)-butenyl 4-diphosphate reductase (dmpp) (EC 1.17.1.2), encoded by NODE_1_length_2128098_cov_95_834538_550 or NODE_2_length_1020987_cov_112_926153_933.
- Dimethylallyl diphosphate + Isopentenyl diphosphate -> Geranyl diphosphate + Diphosphate in the cytosol. Dimethylallyltranstransferase (EC 2.5.1.1), encoded by NODE_2_length_1020987_cov_112_926153_826.
- Geranyl diphosphate + Isopentenyl diphosphate -> Farnesyl diphosphate + Diphosphate in the cytosol. Geranyltranstransferase (EC 2.5.1.10), encoded by NODE_2_length_1020987_cov_112_926153_826.
- Farnesyl diphosphate + 5 Isopentenyl diphosphate -> All-trans-Octaprenyl diphosphate + 5 Diphosphate in the cytosol. Octaprenyl pyrophosphate synthase (EC 2.5.1.90), no gene assigned.
- Farnesyl diphosphate + 8 Isopentenyl diphosphate + H+ -> 8 Diphosphate + Undecaprenyl diphosphate in the cytosol. Undecaprenyl diphosphate synthase (EC 2.5.1.31), no gene assigned.
- Isopentenyl diphosphate <-> Dimethylallyl diphosphate in the cytosol. Isopentenyl-diphosphate D-isomerase (EC 5.3.3.2), encoded by NODE_1_length_2128098_cov_95_834538_551.
- 1-hydroxy-2-methyl-2-(E)-butenyl 4-diphosphate + H+ + NADH -> H2O + Isopentenyl diphosphate + NAD+ in the cytosol. 1-hydroxy-2-methyl-2-(E)-butenyl 4-diphosphate reductase (ipdp) (EC 1.17.1.2), encoded by NODE_1_length_2128098_cov_95_834538_550 or NODE_2_length_1020987_cov_112_926153_933.
- ATP + L-Cysteine + 1-deoxy-D-xylulose 5-phosphate + L-Tyrosine -> 4-Hydroxy-benzyl alcohol + 4-Methyl-5-(2-phosphoethyl)-thiazole + L-Alanine + AMP + CO2 + H2O + H+ + Diphosphate in the cytosol. Thiazole phosphate synthesis, encoded by (NODE_12_length_55618_cov_125_531103_13 and NODE_2_length_1020987_cov_112_926153_193) or (NODE_12_length_55618_cov_125_531103_13 and NODE_3_length_522466_cov_129_572600_323) or (NODE_3_length_522466_cov_129_572600_322 and NODE_3_length_522466_cov_129_572600_323) or (NODE_12_length_55618_cov_125_531103_13 and NODE_2_length_1020987_cov_112_926153_1035 and NODE_3_length_522466_cov_129_572600_323) or (NODE_12_length_55618_cov_125_531103_13 and NODE_3_length_522466_cov_129_572600_322 and NODE_3_length_522466_cov_129_572600_323) or (NODE_1_length_2128098_cov_95_834538_713 and NODE_3_length_522466_cov_129_572600_322 and NODE_3_length_522466_cov_129_572600_323).
- 2-Methyl-4-amino-5-hydroxymethylpyrimidine diphosphate + 4-Methyl-5-(2-phosphoethyl)-thiazole + H+ -> Diphosphate + Thiamin monophosphate in the cytosol. Thiamine-phosphate diphosphorylase (EC 2.5.1.3), encoded by NODE_12_length_55618_cov_125_531103_9 or NODE_6_length_206588_cov_133_934832_91.
- ATP + Thiamin monophosphate -> ADP + Thiamine diphosphate in the cytosol. Thiamine-phosphate kinase (EC 2.7.4.16), encoded by NODE_3_length_522466_cov_129_572600_323.
- H2O + Thiamine diphosphate -> H+ + Phosphate + Thiamin monophosphate in the cytosol. Thiamin pyrophosphatase (EC 3.6.1.-, 3.6.1.15), encoded by NODE_7_length_171941_cov_135_889895_30.
- L-Alanine + H+ + Pimeloyl-CoA <-> 8-Amino-7-oxononanoate + CO2 + CoA in the cytosol. 8-amino-7-oxononanoate synthase (EC 2.3.1.47), encoded by NODE_2_length_1020987_cov_112_926153_761.
- 8-Amino-7-oxononanoate + S-Adenosyl-L-methionine <-> S-Adenosyl-4-methylthio-2-oxobutanoate + 7,8-Diaminononanoate in the cytosol. Adenosylmethionine-8-amino-7-oxononanoate transaminase (EC 2.6.1.62), encoded by NODE_2_length_1020987_cov_112_926153_763.
- ATP + CO2 + 7,8-Diaminononanoate -> ADP + Dethiobiotin + 3 H+ + Phosphate in the cytosol. Dethiobiotin synthase (EC 6.3.3.3), encoded by NODE_2_length_1020987_cov_112_926153_762.
- Dethiobiotin + 2 Sulfur <-> Biotin + Hydrogen sulfide in the cytosol. Biotin synthase (EC 2.8.1.6), encoded by NODE_2_length_1020987_cov_112_926153_953.
- ATP + L-Glutamate + TRNA (Glu) -> AMP + L-Glutamyl-tRNA(Glu) + Diphosphate in the cytosol. Glutamyl-tRNA synthetase (EC 6.1.1.17, 6.1.1.24), encoded by NODE_11_length_58396_cov_134_210600_63.
- L-Glutamyl-tRNA(Glu) + H+ + NADPH -> L-Glutamate 1-semialdehyde + NADP+ + TRNA (Glu) in the cytosol. Glutamyl-tRNA reductase (EC 1.2.1.70), encoded by NODE_3_length_522466_cov_129_572600_498.
- L-Glutamate 1-semialdehyde <-> 5-Amino-4-oxopentanoate in the cytosol. Glutamate-1-semialdehyde aminotransferase (EC 5.4.3.8), encoded by NODE_3_length_522466_cov_129_572600_503 or NODE_6_length_206588_cov_133_934832_180.
- 2 5-Amino-4-oxopentanoate -> 2 H2O + H+ + Porphobilinogen in the cytosol. Porphobilinogen synthase (EC 4.2.1.24), encoded by NODE_3_length_522466_cov_129_572600_502.
- H2O + 4 Porphobilinogen -> Hydroxymethylbilane + 4 Ammonium in the cytosol. Hydroxymethylbilane synthase (EC 2.5.1.61, 4.3.1.8), encoded by NODE_3_length_522466_cov_129_572600_500.
- Hydroxymethylbilane -> H2O + Uroporphyrinogen III in the cytosol. Uroporphyrinogen-III synthase (EC 4.2.1.75), encoded by NODE_3_length_522466_cov_129_572600_501.
- 2 S-Adenosyl-L-methionine + Uroporphyrinogen III -> 2 S-Adenosyl-L-homocysteine + Dihydrosirohydrochlorin + H+ in the cytosol. Uroporphyrinogen methyltransferase (EC 2.1.1.107), encoded by NODE_3_length_522466_cov_129_572600_501.
- Dihydrosirohydrochlorin + NAD+ -> H+ + NADH + Sirohydrochlorin in the cytosol. Sirohydrochlorin dehydrogenase (NAD) (EC 1.3.1.76), no gene assigned.
- Fe2+ + Sirohydrochlorin -> 3 H+ + Siroheme in the cytosol. Sirohydrochlorin ferrochelatase (EC 4.99.1.4), no gene assigned.
- 4 H+ + Uroporphyrinogen III -> 4 CO2 + Coproporphyrinogen III in the cytosol. Uroporphyrinogen decarboxylase (uroporphyrinogen III) (EC 4.1.1.37), encoded by NODE_1_length_2128098_cov_95_834538_143.
- Coproporphyrinogen III + 2 H+ + O2 -> 2 CO2 + 2 H2O + Protoporphyrinogen IX in the cytosol. Coproporphyrinogen oxidase (O2 required) (EC 1.3.3.3), encoded by NODE_2_length_1020987_cov_112_926153_960 or NODE_9_length_161662_cov_121_311879_50.
- 1.5 O2 + Protoporphyrinogen IX -> 3 H2O + Protoporphyrin in the cytosol. Protoporphyrinogen oxidase (aerobic) (EC 1.3.3.4), encoded by NODE_1_length_2128098_cov_95_834538_145 or NODE_4_length_224704_cov_143_460336_46.
- L-Glutamate + 2-Oxo-3-hydroxy-4-phosphobutanoate <-> 2-Oxoglutarate + O-Phospho-4-hydroxy-L-threonine in the cytosol. O-Phospho-4-hydroxy-L-threonine:2-oxoglutarate aminotransferase (EC 2.6.1.52), encoded by NODE_1_length_2128098_cov_95_834538_1428.
- Glyceraldehyde 3-phosphate + L-Glutamine + D-Ribulose 5-phosphate <-> L-Glutamate + 3 H2O + H+ + Phosphate + Pyridoxal 5'-phosphate in the cytosol. Pyridoxal 5-phosphate synthase (EC 4.3.3.6), no gene assigned.
- H2O + Pyridoxal 5'-phosphate -> Phosphate + Pyridoxal in the cytosol. Pyridoxal 5-phosphate phosphatase (EC 3.1.3.74), encoded by NODE_1_length_2128098_cov_95_834538_1652 or NODE_1_length_2128098_cov_95_834538_226 or NODE_4_length_224704_cov_143_460336_108 or NODE_9_length_161662_cov_121_311879_52.
- ATP + Pyridoxal -> ADP + H+ + Pyridoxal 5'-phosphate in the cytosol. Pyridoxal kinase (EC 2.7.1.35), no gene assigned.
- 2-Demethylmenaquinol 8 + S-Adenosyl-L-methionine -> S-Adenosyl-L-homocysteine + H+ + Menaquinol 8 in the cytosol. S-adenosylmethione:2-demthylmenaquinole methyltransferase (menaquinone 8) (EC 2.1.1.163), encoded by NODE_1_length_2128098_cov_95_834538_1893 or NODE_2_length_1020987_cov_112_926153_126.
- 2-Demethylmenaquinone 8 + S-Adenosyl-L-methionine -> S-Adenosyl-L-homocysteine + H+ + Menaquinone 8 in the cytosol. S-adenosylmethione:2-demethylmenaquinone methyltransferase, encoded by NODE_1_length_2128098_cov_95_834538_1893.
- 5-Amino-6-(5'-phosphoribosylamino)uracil + H+ + NADPH -> 5-Amino-6-(5'-phosphoribitylamino)uracil + NADP+ in the cytosol. 5-amino-6-(5-phosphoribosylamino)uracil reductase (EC 1.1.1.193), encoded by NODE_2_length_1020987_cov_112_926153_753.
- 5-Amino-6-(5'-phosphoribitylamino)uracil + H2O -> 4-(1-D-Ribitylamino)-5-aminouracil + Phosphate in the cytosol. Pyrimidine phosphatase (EC 3.1.3.-, 3.1.3.104), no gene assigned.
- 4-(1-D-Ribitylamino)-5-aminouracil + 3,4-dihydroxy-2-butanone 4-phosphate -> 6,7-Dimethyl-8-(1-D-ribityl)lumazine + 2 H2O + Phosphate in the cytosol. Riboflavin synthase (EC 2.5.1.78, 2.5.1.9), encoded by NODE_2_length_1020987_cov_112_926153_756 or (NODE_2_length_1020987_cov_112_926153_754 and NODE_2_length_1020987_cov_112_926153_756).
- 2 6,7-Dimethyl-8-(1-D-ribityl)lumazine -> 4-(1-D-Ribitylamino)-5-aminouracil + Riboflavin C17H20N4O6 in the cytosol. Riboflavin synthase (EC 2.5.1.9), encoded by NODE_2_length_1020987_cov_112_926153_754 and NODE_2_length_1020987_cov_112_926153_756.
- ATP + Riboflavin C17H20N4O6 -> ADP + FMN C17H19N4O9P + H+ in the cytosol. Riboflavin kinase (EC 2.7.1.26), encoded by NODE_2_length_1020987_cov_112_926153_435.
- ATP + FMN C17H19N4O9P + H+ -> FAD + Diphosphate in the cytosol. FMN adenylyltransferase (EC 2.7.7.2), encoded by NODE_2_length_1020987_cov_112_926153_435.
- L-Aspartate + H+ -> Beta-Alanine + CO2 in the cytosol. Aspartate 1-decarboxylase (EC 4.1.1.11, 4.1.1.15), encoded by NODE_1_length_2128098_cov_95_834538_1569 or NODE_1_length_2128098_cov_95_834538_594.
- Beta-Alanine + ATP + (R)-Pantoate -> AMP + H+ + (R)-Pantothenate + Diphosphate in the cytosol. Pantothenate synthase (EC 6.3.2.1), encoded by NODE_1_length_2128098_cov_95_834538_593.
- ATP + (R)-Pantothenate -> D-4'-Phosphopantothenate + ADP + H+ in the cytosol. Pantothenate kinase (EC 2.7.1.33), encoded by NODE_13_length_48445_cov_145_605380_39 or NODE_1_length_2128098_cov_95_834538_1902.
- D-4'-Phosphopantothenate + CTP + L-Cysteine -> N-((R)-4-Phosphopantothenoyl)-L-cysteine + CMP + H+ + Diphosphate in the cytosol. Phosphopantothenate-cysteine ligase (EC 6.3.2.5), encoded by NODE_1_length_2128098_cov_95_834538_1921.
- N-((R)-4-Phosphopantothenoyl)-L-cysteine + H+ -> CO2 + Pantetheine 4'-phosphate in the cytosol. Phosphopantothenoylcysteine decarboxylase (EC 4.1.1.36), encoded by NODE_1_length_2128098_cov_95_834538_1921 or NODE_2_length_1020987_cov_112_926153_495.
- ATP + H+ + Pantetheine 4'-phosphate -> Dephospho-CoA + Diphosphate in the cytosol. Pantetheine-phosphate adenylyltransferase (EC 2.7.7.3), encoded by NODE_2_length_1020987_cov_112_926153_569.
- ATP + Dephospho-CoA -> ADP + CoA + H+ in the cytosol. Dephospho-CoA kinase (EC 2.7.1.24), encoded by NODE_3_length_522466_cov_129_572600_392.
- L-Aspartate + O2 -> Hydrogen peroxide + H+ + Iminoaspartate in the cytosol. L-aspartate oxidase (EC 1.4.3.16), encoded by NODE_3_length_522466_cov_129_572600_533.
- Dihydroxyacetone phosphate + Iminoaspartate -> 2 H2O + Phosphate + Quinolinate in the cytosol. Quinolinate synthase (EC 2.5.1.72), encoded by NODE_3_length_522466_cov_129_572600_535.
- 2 H+ + 5-Phospho-alpha-D-ribose 1-diphosphate + Quinolinate -> CO2 + Nicotinate D-ribonucleotide + Diphosphate in the cytosol. Nicotinate-nucleotide diphosphorylase (carboxylating) (EC 2.4.2.19), encoded by NODE_3_length_522466_cov_129_572600_534.
- ATP + CoA + Pimelate -> AMP + Pimeloyl-CoA + Diphosphate in the cytosol. 6-carboxyhexanoate-CoA ligase (EC 6.2.1.14), no gene assigned.
- D-Ribulose 5-phosphate -> 3,4-dihydroxy-2-butanone 4-phosphate + Formate in the cytosol. 3,4-Dihydroxy-2-butanone-4-phosphate synthase (EC 4.1.99.12), encoded by NODE_2_length_1020987_cov_112_926153_755.
- 2,3-dihydroxybenzoylserine + H2O -> 2,3-Dihydroxybenzoate + L-Serine in the cytosol. 2 3 dihydroxybenzoylserine hydrolase, no gene assigned.
- 2,3-Dihydro-2,3-dihydroxybenzoate + NAD+ <-> 2,3-Dihydroxybenzoate + H+ + NADH in the cytosol. 2,3-dihydro-2,3-dihydroxybenzoate dehydrogenase (EC 1.3.1.28), encoded by NODE_1_length_2128098_cov_95_834538_1327.
- 2,3-Dihydroxybenzoate + ATP + H+ -> (2,3-Dihydroxybenzoyl)adenylate + Diphosphate in the cytosol. 2,3-dihydroxybenzoate adenylate synthase (EC 2.7.7.58), encoded by NODE_1_length_2128098_cov_95_834538_1329.
- 3 (2,3-Dihydroxybenzoyl)adenylate + 3 L-seryl-AMP -> 6 AMP + Enterochelin + 10 H+ in the cytosol. Enterochelin synthase, no gene assigned.
- ATP + H+ + L-Serine <-> Diphosphate + L-seryl-AMP in the cytosol. (L-seryl)adenylate synthase, no gene assigned.
- ATP + GDP -> AMP + H+ + Guanosine 3',5'-bis(diphosphate) in the cytosol. GDP diphosphokinase (EC 2.7.6.5), encoded by NODE_1_length_2128098_cov_95_834538_1413.
- H2O + Guanosine 3',5'-bis(diphosphate) -> GDP + Diphosphate in the cytosol. Guanosine-3',5'-bis(diphosphate) 3'-diphosphatase (EC 3.1.7.2), encoded by NODE_1_length_2128098_cov_95_834538_1413.
- GTP + H2O -> 2-Amino-4-hydroxy-6-(erythro-1,2,3-trihydroxypropyl)dihydropteridine triphosphate + Formate + H+ in the cytosol. GTP cyclohydrolase I (EC 3.5.4.16), encoded by NODE_1_length_2128098_cov_95_834538_564.
- 2-Amino-4-hydroxy-6-(erythro-1,2,3-trihydroxypropyl)dihydropteridine triphosphate + H2O -> Dihydroneopterin monophosphate + H+ + Diphosphate in the cytosol. Dihydroneopterin triphosphate pyrophosphatase (EC 3.6.1.67), encoded by NODE_10_length_112489_cov_91_456597_106 or NODE_1_length_2128098_cov_95_834538_1610 or NODE_1_length_2128098_cov_95_834538_2032 or NODE_2_length_1020987_cov_112_926153_101 or NODE_3_length_522466_cov_129_572600_180 or NODE_5_length_214661_cov_128_368676_3.
- Dihydroneopterin monophosphate + H2O -> Dihydroneopterin + Phosphate in the cytosol. Dihydroneopterin monophosphate dephosphorylase (EC 3.6.1.-), encoded by NODE_1_length_2128098_cov_95_834538_2032 or NODE_6_length_206588_cov_133_934832_29.
- Dihydroneopterin <-> 6-hydroxymethyl dihydropterin + Glycolaldehyde in the cytosol. Dihydroneopterin aldolase reversible (EC 4.1.2.25), no gene assigned.
- ATP + GTP -> AMP + Guanosine 3'-diphosphate 5'-triphosphate + H+ in the cytosol. GTP diphosphokinase (EC 2.7.6.5), encoded by NODE_1_length_2128098_cov_95_834538_1413 or NODE_2_length_1020987_cov_112_926153_1044.
- Guanosine 3'-diphosphate 5'-triphosphate + H2O -> GTP + Diphosphate in the cytosol. Guanosine 3'-diphosphate 5'-triphosphate 3'-diphosphatase (EC 3.1.7.2), encoded by NODE_1_length_2128098_cov_95_834538_1413.
- 4-Methyl-5-(2-hydroxyethyl)-thiazole + ATP -> 4-Methyl-5-(2-phosphoethyl)-thiazole + ADP + H+ in the cytosol. Hydroxyethylthiazole kinase (EC 2.7.1.50), encoded by NODE_6_length_206588_cov_133_934832_90.
- 4-Amino-5-hydroxymethyl-2-methylpyrimidine + ATP -> 4-Amino-2-methyl-5-phosphomethylpyrimidine + ADP + H+ in the cytosol. Hydroxymethylpyrimidine kinase (ATP) (EC 2.7.1.49), encoded by NODE_12_length_55618_cov_125_531103_14 or NODE_4_length_224704_cov_143_460336_123.
- 4-Amino-2-methyl-5-phosphomethylpyrimidine + ATP -> 2-Methyl-4-amino-5-hydroxymethylpyrimidine diphosphate + ADP in the cytosol. Phosphomethylpyrimidine kinase (EC 2.7.4.7), encoded by NODE_12_length_55618_cov_125_531103_14 or NODE_4_length_224704_cov_143_460336_123.
- 2-Methyl-4-amino-5-hydroxymethylpyrimidine diphosphate + H2O -> 4-Amino-2-methyl-5-phosphomethylpyrimidine + H+ + Phosphate in the cytosol. 2-Methyl-4-amino-5-hydroxymethylpyrimidine diphosphatase, encoded by NODE_7_length_171941_cov_135_889895_30 or NODE_9_length_161662_cov_121_311879_52.
- Chorismate <-> Isochorismate in the cytosol. Isochorismate synthase (EC 5.4.4.2), encoded by NODE_1_length_2128098_cov_95_834538_1328 or NODE_3_length_522466_cov_129_572600_108.
- H2O + Isochorismate -> 2,3-Dihydro-2,3-dihydroxybenzoate + Pyruvate in the cytosol. Isochorismatase (EC 3.3.2.1), encoded by NODE_15_length_14866_cov_141_754547_7 or NODE_1_length_2128098_cov_95_834538_1330.
- ATP + Lipoate + H+ -> Lipoyl-AMP + Diphosphate in the cytosol. Lipoate-ATP adenylate transferase (EC 2.7.7.63, 6.3.1.20), encoded by NODE_1_length_2128098_cov_95_834538_159.
- Lipoyl-AMP -> AMP + Lipoate (protein bound) in the cytosol. Lipoyl-adenylate protein ligase, encoded by NODE_1_length_2128098_cov_95_834538_159.
- 3-Methyl-2-oxobutanoate + H2O + 5,10-Methylenetetrahydrofolate -> 2-Dehydropantoate + 5,6,7,8-Tetrahydrofolate in the cytosol. 3-methyl-2-oxobutanoate hydroxymethyltransferase (EC 2.1.2.11), encoded by NODE_1_length_2128098_cov_95_834538_592.
- 2-Dehydropantoate + H+ + NADPH -> NADP+ + (R)-Pantoate in the cytosol. 2-dehydropantoate 2-reductase (EC 1.1.1.169), encoded by NODE_1_length_2128098_cov_95_834538_453 or NODE_1_length_2128098_cov_95_834538_871 or NODE_2_length_1020987_cov_112_926153_560.
- H2O + NAD+ -> AMP + 2 H+ + NMN in the cytosol. NAD diphosphatase (EC 3.6.1.22, 3.6.1.9), encoded by NODE_10_length_112489_cov_91_456597_53 or NODE_1_length_2128098_cov_95_834538_1242 or NODE_6_length_206588_cov_133_934832_19.
- ATP + H+ + NMN -> NAD+ + Diphosphate in the cytosol. Nicotinamide-nucleotide adenylyltransferase (EC 2.7.7.1, 2.7.7.18), encoded by NODE_2_length_1020987_cov_112_926153_1000 or NODE_2_length_1020987_cov_112_926153_975.
- ATP + NAD+ -> ADP + H+ + NADP+ in the cytosol. NAD kinase (EC 2.7.1.23), encoded by NODE_1_length_2128098_cov_95_834538_259.
- H2O + NAD+ -> ADPribose + H+ + Nicotinamide in the cytosol. NAD nucleosidase (EC 3.2.2.5, 3.2.2.6, 3.5.1.-), no gene assigned.
- H2O + Nicotinamide -> Nicotinate + Ammonium in the cytosol. Nicotinamidase (EC 3.5.1.19), encoded by NODE_15_length_14866_cov_141_754547_7 or NODE_1_length_2128098_cov_95_834538_1241 or NODE_1_length_2128098_cov_95_834538_1875 or NODE_1_length_2128098_cov_95_834538_636 or NODE_6_length_206588_cov_133_934832_23.
- ATP + Deamino-NAD+ + Ammonium -> AMP + H+ + NAD+ + Diphosphate in the cytosol. NAD synthase (nh3) (EC 6.3.1.5, 6.3.5.1), encoded by NODE_1_length_2128098_cov_95_834538_987.
- ATP + N Ribosylnicotinamide -> ADP + H+ + NMN in the cytosol. Ribosylnicotinamide kinase (EC 2.7.1.22), encoded by NODE_2_length_1020987_cov_112_926153_1000.
- 2-Succinyl-6-hydroxy-2,4-cyclohexadiene-1-carboxylate -> H2O + O-Succinylbenzoate in the cytosol. O-succinylbenzoate-CoA synthase (EC 4.2.1.113), encoded by NODE_3_length_522466_cov_129_572600_113.
- ATP + CoA + O-Succinylbenzoate -> AMP + Diphosphate + O-Succinylbenzoyl-CoA in the cytosol. O-succinylbenzoate-CoA ligase (EC 6.2.1.26), encoded by NODE_3_length_522466_cov_129_572600_112.
- O-Succinylbenzoyl-CoA -> CoA + 1,4-Dihydroxy-2-naphthoate in the cytosol. Naphthoate synthase (EC 4.1.3.36), encoded by NODE_3_length_522466_cov_129_572600_111.
- S-Adenosyl-L-methionine + NADPH + L-Tyrosine -> P-Cresol + 5'-Deoxyadenosine + Dehydroglycine + H+ + L-Methionine + NADP+ in the cytosol. Tyrosine lyase (EC 4.1.99.19), encoded by NODE_12_length_55618_cov_125_531103_12.
- 5'-Deoxyadenosine + H2O -> 5'-deoxyribose + Adenine in the cytosol. 5'-deoxyadenosine nuclosidase, no gene assigned.
- 2 [4Fe-4S] iron-sulfur cluster + Hydrogen peroxide + 2 H+ -> 2 [3Fe-4S] damaged iron-sulfur cluster + 2 Iron (Fe3+) + 2 H2O in the cytosol. Iron-sulfur cluster damage (peroxide, spontaneous), spontaneous (no gene).
- [3Fe-4S] damaged iron-sulfur cluster + Fe2+ -> [4Fe-4S] iron-sulfur cluster in the cytosol. Iron-sulfur cluster repair, encoded by NODE_1_length_2128098_cov_95_834538_1162.
- H2O + Pyridoxine 5'-phosphate -> Phosphate + Pyridoxine in the cytosol. Pyridoxine 5-phosphate phosphatase (EC 3.1.3.74), encoded by NODE_1_length_2128098_cov_95_834538_1652 or NODE_1_length_2128098_cov_95_834538_226.
- ATP + Pyridoxine -> ADP + H+ + Pyridoxine 5'-phosphate in the cytosol. Pyridoxine kinase (EC 2.7.1.35), no gene assigned.